Pathway: Folate transport and metabolism - Sphingobium sp. TA15
KEGG pathway spta04981
Organism: Sphingobium sp. TA15 (Prokaryotes > Bacteria > Alphaproteobacteria > Sphingobium)
The steps and any description are KEGG's general ones. This genome's genes are matched to them by orthology.
Only part of this genome's gene assignments is listed here.
Class: Organismal Systems > Digestive system

[Genes]
  folA (Sj15T_15700): dihydrofolate reductase [K00287; EC 1.5.1.3]
  glyA (Sj15T_14630): glycine hydroxymethyltransferase [K00600; EC 2.1.2.1]
